# Cardiolipin Biosynthesis CL(i-12:0/i-14:0/i-21:0/i-12:0) (SMP0051985, PW052893)

Organism: Homo sapiens
Category: Disease

## Reactions
1. NADH + Dihydroxyacetone phosphate + Hydrogen Ion => NAD + Glycerol 3-phosphate; catalyst: Glycerol-3-phosphate dehydrogenase [NAD(+)], cytoplasmic (GPD1)
2. Isododecanoyl-CoA + Glycerol 3-phosphate => Coenzyme A + LPA(i-12:0/0:0); catalyst: Glycerol-3-phosphate acyltransferase 1, mitochondrial (GPAM)
3. LPA(i-12:0/0:0) + Isotetradecanoyl-CoA => Coenzyme A + PA(i-12:0/i-14:0); catalyst: 1-acyl-sn-glycerol-3-phosphate acyltransferase epsilon (AGPAT5)
4. PA(i-12:0/i-14:0) + Cytidine triphosphate => Pyrophosphate + CDP-DG(i-12:0/i-14:0); catalyst: Phosphatidate cytidylyltransferase 2 (CDS2); EC 2.7.7.41
5. Glycerol 3-phosphate + CDP-DG(i-12:0/i-14:0) => Cytidine monophosphate + PGP(i-12:0/i-14:0); catalyst: CDP-diacylglycerol--glycerol-3-phosphate 3-phosphatidyltransferase, mitochondrial (PGS1); EC 2.7.8.5
6. PGP(i-12:0/i-14:0) + Water => PG(i-12:0/i-14:0) + Phosphate; catalyst: Phosphatidylglycerophosphatase and protein-tyrosine phosphatase 1 (PTPMT1)
7. CDP-DG(i-21:0/i-12:0) + PG(i-12:0/i-14:0) => Cytidine monophosphate + CL(i-12:0/i-14:0/i-21:0/i-12:0); catalyst: Cardiolipin synthase (CRLS1)

## Linked pathways
Glycolysis via Dihydroxyacetone phosphate

## Proteins
Phosphatidate cytidylyltransferase 2 (CDS2, O95674); Cardiolipin synthase (CRLS1, Q9UJA2); CDP-diacylglycerol--glycerol-3-phosphate 3-phosphatidyltransferase, mitochondrial (PGS1, Q32NB8); Glycerol-3-phosphate acyltransferase 1, mitochondrial (GPAM, Q9HCL2); Glycerol-3-phosphate dehydrogenase [NAD(+)], cytoplasmic (GPD1, P21695); Phosphatidylglycerophosphatase and protein-tyrosine phosphatase 1 (PTPMT1, Q8WUK0); 1-acyl-sn-glycerol-3-phosphate acyltransferase epsilon (AGPAT5, Q9NUQ2)

## Metabolites
CDP-DG(i-12:0/i-14:0); CDP-DG(i-21:0/i-12:0); CL(i-12:0/i-14:0/i-21:0/i-12:0); Coenzyme A; Cytidine monophosphate; Cytidine triphosphate; Dihydroxyacetone phosphate; Glycerol 3-phosphate; Hydrogen Ion; Isododecanoyl-CoA; Isotetradecanoyl-CoA; LPA(i-12:0/0:0); NAD; NADH; PA(i-12:0/i-14:0); PG(i-12:0/i-14:0); PGP(i-12:0/i-14:0); Phosphate; Pyrophosphate; Water

## Summary
Cardiolipin (CL) is an important component of the inner mitochondrial membrane where it constitutes about 20% of the total lipid composition. It is essential for the optimal function of numerous enzymes that are involved in mitochondrial energy metabolism. (Wikipedia) Cardiolipin biosynthesis occurs mainly in the mitochondria, but there also exists an alternative synthesis route for CDP-diacylglycerol that takes place in the endoplasmic reticulum. This second route may supplement this pathway. All membrane-localized enzymes are coloured dark green in the image. First, dihydroxyacetone phosphate (or glycerone phosphate) from glycolysis is used by the cytosolic enzyme glycerol-3-phosphate dehydrogenase [NAD(+)] to synthesize sn-glycerol 3-phosphate. Second, the mitochondrial outer membrane enzyme glycerol-3-phosphate acyltransferase esterifies an acyl-group to the sn-1 position of sn-glycerol 3-phosphate to form 1-acyl-sn-glycerol 3-phosphate (lysophosphatidic acid or LPA). Third, the enzyme 1-acyl-sn-glycerol-3-phosphate acyltransferase converts LPA into phosphatidic acid (PA or 1,2-diacyl-sn-glycerol 3-phosphate) by esterifying an acyl-group to the sn-2 position of the glycerol backbone. PA is then transferred to the inner mitochondrial membrane to continue cardiolipin synthesis. Fourth, magnesium-dependent phosphatidate cytidylyltransferase catalyzes the conversion of PA into CDP-diacylglycerol. Fifth, CDP-diacylglycerol--glycerol-3-phosphate 3-phosphatidyltransferase synthesizes phosphatidylglycerophosphate (PGP). Sixth, phosphatidylglycerophosphatase and protein-tyrosine phosphatase dephosphorylates PGP to form phosphatidylglycerol (PG). Last, cardiolipin synthase catalyzes the synthesis of cardiolipin by transferring a phosphatidyl group from a second CDP-diacylglycerol to PG. It requires a divalent metal cation cofactor. Newly synthesized cardiolipins undergo remodeling, a process carried out by the enzyme tafazzin. A mutated tafazzin gene disrupts this post-synthetic remodeling and causes Barth syndrome (BTHS), an X-linked human disease (PMID: 16973164). BTHS patients seem to lack acyl specificity and consequently, many potential cardiolipin species can exist (PMID: 16226238).

## References
PMID 16678169, PMID 21173190, PMID 22409430, PMID 18238778, PMID 16460752, PMID 24549054, PMID 7772607, PMID 14702039, PMID 17974005